Valine, leucine and isoleucine degradation in an organism or community that the file does not name
Subsystem of GCF_001421965 (apachecolab/GEM-Generation-Pipeline), a genome-scale metabolic model of an organism or community that the file does not name. It holds 10 reactions and 11 genes.
The model file names no subsystems; reactions are grouped by the subsystem or pathway that their identifiers have in BiGG, VMH, KEGG or MetaCyc, so a group may be only a fragment of its pathway.

1. 3-hydroxyacyl-CoA dehydratase (3-hydroxyisobutyryl-CoA) (mitochondria), EC 4.2.1.17
   2-Methylprop-2-enoyl-CoA + H2O → (S)-3-Hydroxyisobutyryl-CoA  (cytosol)
   Genes: WP_056002843.1 or WP_056003460.1
   Rhea 31175, 31176; KEGG R04224; MetaNetX MNXR138263

2. 2 Methylprop 2 enoyl CoA  2 Methylbut 2 enoyl CoA, EC 4.2.1.17
   Trans-2-Methylbut-2-enoyl-CoA + H2O → (S)-3-Hydroxy-2-methylbutyryl-CoA  (cytosol)
   Genes: WP_055998298.1 or WP_056002843.1 or WP_056003460.1
   Rhea 31119, 31120; KEGG R04204; MetaNetX MNXR97894

3. 3 hydroxyacyl CoA dehydrogenase  2 Methylacetoacetyl CoA, EC 1.1.1.178, 1.1.1.35
   (S)-3-Hydroxy-2-methylbutyryl-CoA + NAD+ ⇌ 2-Methyl-3-acetoacetyl-CoA + H+ + NADH  (cytosol)
   Genes: WP_056003576.1
   Rhea 13281, 13282; KEGG R04203; MetaNetX MNXR100550

4. 2-Methylacetyl-CoA thiolase, EC 2.3.1.16, 2.3.1.9
   2-Methyl-3-acetoacetyl-CoA + CoA → Acetyl-CoA + Propanoyl-CoA  (cytosol)
   Genes: WP_056001171.1
   Rhea 30719, 30720; KEGG R00927; MetaNetX MNXR95195

5. Methylcrotonoyl-CoA carboxylase, EC 6.4.1.4
   3-Methylbut-2-enoyl-CoA + ATP + Bicarbonate → 3-Methylglutaconyl-CoA + ADP + H+ + Phosphate  (cytosol)
   Genes: WP_056004375.1 or (WP_056004375.1 and WP_056004378.1)
   KEGG R04138; MetaNetX MNXR101411

6. Methylglutaconyl-CoA hydratase, EC 4.2.1.18
   3-Methylglutaconyl-CoA + H2O ⇌ Hydroxymethylglutaryl CoA  (cytosol)
   MetaNetX MNXR101513

7. MCTC_1
   3-Methylbut-2-enoyl-CoA + ATP + Bicarbonate → 3-Methylglutaconyl-CoA + ADP + Phosphate + H+  (cytosol)
   Genes: WP_056002511.1

8. 2-oxoisovalerate dehydrogenase (acylating; 4-methyl-2-oxopentaoate), EC 1.2.1.25
   4-Methyl-2-oxopentanoate + CoA + NAD+ ⇌ CO2 + Isovaleryl-CoA + NADH  (cytosol)
   Genes: WP_055996012.1 and WP_055996015.1 and WP_200909437.1
   Rhea 25177, 25178; KEGG R01651; MetaNetX MNXR102172

9. 2-oxoisovalerate dehydrogenase (acylating; 3-methyl-2-oxobutanoate), EC 1.2.1.25
   3-Methyl-2-oxobutanoate + CoA + NAD+ → CO2 + Isobutyryl-CoA + NADH  (cytosol)
   Genes: WP_055996012.1 and WP_055996015.1 and WP_200909437.1
   Rhea 13997, 13998; KEGG R01210; MetaNetX MNXR102173

10. 2-oxoisovalerate dehydrogenase (acylating; 3-methyl-2-oxopentanoate), EC 1.2.1.25
   (S)-3-Methyl-2-oxopentanoate + CoA + NAD+ → 2-Methylbutanoyl-CoA + CO2 + NADH  (cytosol)
   Genes: WP_055996012.1 and WP_055996015.1 and WP_200909437.1
   Rhea 30907, 30908; MetaNetX MNXR102174